# 2-Oxocarboxylic acid metabolism - Amygdalobacter indicium
KEGG pathway aim01210
Organism: Amygdalobacter indicium (Prokaryotes > Bacteria > Clostridia > Amygdalobacter)
The steps and any description are KEGG's general ones. This genome's genes are matched to them by orthology.
Only part of this genome's gene assignments is listed here.
Class: Pathway map

[Reactions]
Pyruvate => Acetyl-CoA. 2 Reduced ferredoxin + Acetyl-CoA + CO2 + 2 H+ <=> 2 Oxidized ferredoxin + Pyruvate + CoA (R01196, EC 1.2.7.1). Catalysed by pyruvate-ferredoxin/flavodoxin oxidoreductase: nifJ (PYS61_00085).
Pyruvate => Acetyl-CoA. Pyruvate + CoA + Oxidized flavodoxin <=> Acetyl-CoA + CO2 + Reduced flavodoxin (R10866, EC 1.2.8.1). Catalysed by pyruvate-ferredoxin/flavodoxin oxidoreductase: nifJ.

[Modules complete in this genome]
Pyruvate oxidation, pyruvate => acetyl-CoA (M00307)
